One subsystem of AGORA2 Acinetobacter baumannii OIFC035, a genome-scale metabolic model of Acinetobacter baumannii OIFC035, version 2.01: 9 reactions and 8 genes.

1. Ferrochelatase, Cytosol
   Fe2+ + Protoporphyrin -> 2 proton + Protoheme  (cytosol)
   Genes: ACIN5035_RS11970

2. Heme O synthase, EC 2.5.1.-
   Farnesyl diphosphate + Water + Protoheme -> Heme O + Diphosphate  (cytosol)
   Genes: ACIN5035_RS05885

3. glutamate-1-semialdehyde aminotransferase, EC 5.4.3.8
   L-Glutamate 1-semialdehyde <-> 5-Amino-4-oxopentanoate  (cytosol)
   Genes: ACIN5035_RS07315

4. Porphobilinogen Synthase, EC 4.2.1.24
   2 5-Amino-4-oxopentanoate -> 2 Water + proton + Porphobilinogen  (cytosol)
   Genes: ACIN5035_RS11085

5. Hydroxymethylbilane Synthase, EC 2.5.1.61, 4.3.1.8
   Water + 4 Porphobilinogen -> Hydroxymethylbilane + 4 Ammonium  (cytosol)
   Genes: ACIN5035_RS05070

6. Uroporphyrinogen-Iii Synthase, EC 4.2.1.75
   Hydroxymethylbilane -> Water + Uroporphyrinogen III  (cytosol)
   Genes: ACIN5035_RS05065

7. Uroporphyrinogen Decarboxylase (Uroporphyrinogen Iii), EC 4.1.1.37
   4 proton + Uroporphyrinogen III -> 4 Carbon dioxide + Coproporphyrinogen III  (cytosol)
   Genes: ACIN5035_RS06960

8. Coproporphyrinogen Oxidase (O2 Required), EC 1.3.3.3
   Coproporphyrinogen III + 2 proton + O2 -> 2 Carbon dioxide + 2 Water + Protoporphyrinogen IX  (cytosol)
   Genes: ACIN5035_RS19535

9. uroporphyrinogen decarboxylase (uroporphyrinogen I), EC 4.1.1.37
   UroporphyrinogenI + 4 proton -> 4 Carbon dioxide + Coproporphyrinogen I  (cytosol)
   Genes: ACIN5035_RS06960

Genes: ACIN5035_RS19535, ACIN5035_RS11970, ACIN5035_RS07315, ACIN5035_RS05885, ACIN5035_RS05070, ACIN5035_RS11085, ACIN5035_RS05065, ACIN5035_RS06960

Subsystem: Heme synthesis